One subsystem of 2702.107 (emmamglass/Gardnerella_Pangenome), a genome-scale metabolic model of Gardnerella vaginalis: 7 reactions and 7 genes.
The model file names no subsystems; reactions are grouped by the subsystem or pathway that their identifiers have in BiGG, VMH, KEGG or MetaCyc, so a group may be only a fragment of its pathway.
Identifiers like gvg:HMPREF0421_20691 are KEGG genes, often of other species, which seem to stand in for this genome's matching genes.

1. 2-Dehydro-3-Deoxy-D-Pentonate Glycolaldehyde-Lyase (Pyruvate-Forming), EC 4.1.2.28
   2-Dehydro-3-deoxy-D-xylonate ⇌ Glycolaldehyde + Pyruvate  (cytosol)
   Genes: gvg:HMPREF0421_20691 or est:DN752_12410

2. ATP:D-ribulose 5-phosphotransferase, EC 2.7.1.16
   alpha-D-Ribulose + ATP ⇌ ADP + H+ + D-Ribulose5-phosphate  (cytosol)
   Genes: lpl:lp_3556

3. GALU, EC 2.7.7.9
   UTP + Glucose-1-phosphate ⇌ PPi + UDP-glucose  (cytosol)
   Genes: gvh:HMPREF9231_0746

4. Xylulokinase, EC 2.7.1.17
   D-Lyxulose + ATP ⇌ ADP + H+ + D-Xylulose5-phosphate  (cytosol)
   Genes: gvg:HMPREF0421_21244

5. L-ribulose-5-phosphate 4-epimerase, EC 5.1.3.4
   L-ribulose-5-phosphate ⇌ D-Xylulose5-phosphate  (cytosol)
   Genes: gvg:HMPREF0421_20373

6. L-Arabinose aldose-ketose-isomerase, EC 5.3.1.4
   alpha-L-Arabinose ⇌ L-Ribulose  (cytosol)
   Genes: gvg:HMPREF0421_20374

7. ATP:L-ribulose 5-phosphotransferase, EC 2.7.1.16
   L-Ribulose + ATP ⇌ L-ribulose-5-phosphate + ADP + H+  (cytosol)
   Genes: lpl:lp_3556

Genes: gvg:HMPREF0421_20691, est:DN752_12410, lpl:lp_3556, gvg:HMPREF0421_20373, gvh:HMPREF9231_0746, gvg:HMPREF0421_21244, gvg:HMPREF0421_20374

Subsystem: Pentose and glucuronate interconversions